1196174.3 (emmamglass/PATHGENN): One carbon pool by folate
Organism: Listeria monocytogenes serotype 4b str. 02-6679
13 reactions and 13 genes.
The model file names no subsystems; reactions are grouped by the subsystem or pathway that their identifiers have in BiGG, VMH, KEGG or MetaCyc, so a group may be only a fragment of its pathway.
Identifiers like lki:LKI_09915 are KEGG genes, often of other species, which seem to stand in for this genome's matching genes.

- 5-Formyltetrahydrofolate + ATP → ADP + Phosphate + 5-10-Methenyltetrahydrofolate in the cytosol. 5-Formyltetrahydrofolate Cyclo-Ligase (EC 6.3.3.2), encoded by lki:LKI_09915 or lmf:LMOf2365_1353 or rum:CK1_06990.
- N-Formyl-GAR + 2 H+ + Tetrahydrofolate ⇌ 5-10-Methenyltetrahydrofolate + GAR + H2O in the cytosol. N2-Formyl-N1-(5-phospho-D-ribosyl)glycinamide formyltransferase (EC 2.1.2.2), encoded by lmf:LMOf2365_1791.
- H+ + 10-Formyltetrahydrofolate ⇌ H2O + 5-10-Methenyltetrahydrofolate in the cytosol. Methenyltetrahydrofolate Cyclohydrolase (EC 3.5.4.9), encoded by pbk:Back11_04660 or lmt:LMRG_00810.
- NADPH + 5-10-Methenyltetrahydrofolate ⇌ NADP + 5-10-Methylenetetrahydrofolate in the cytosol. Methylenetetrahydrofolate Dehydrogenase (Nadp+) (EC 1.5.1.5), encoded by pbk:Back11_04660 or lmt:LMRG_00810.
- H+ + 5-Formyltetrahydrofolate → H2O + 5-10-Methenyltetrahydrofolate in the cytosol. RXN-6321 (EC 2.1.2.10), encoded by lmoz:LM1816_17775.
- Tetrahydrofolate + ATP + Formate ⇌ 10-Formyltetrahydrofolate + ADP + Phosphate in the cytosol. Formate--Tetrahydrofolate Ligase (EC 6.3.4.3), encoded by lmf:LMOf2365_1906 or asac:ATHSA_0965.
- L-Methionyl-tRNA + 10-Formyltetrahydrofolate ⇌ N-Formylmethionyl-tRNA + H+ + Tetrahydrofolate in the cytosol. 10-Formyltetrahydrofolate:L-methionyl-tRNA N-formyltransferase (EC 2.1.2.9), encoded by eat:EAT1b_2867 or lmf:LMOf2365_1851.
- Folate + 2 NADPH + 2 H+ ⇌ 2 NADP + Tetrahydrofolate in the cytosol. 5,6,7,8-Tetrahydrofolate:Nadp+ Oxidoreductase (EC 1.5.1.3), encoded by tpt:Tpet_1150 or lmo:lmo1873.
- NADP + Tetrahydrofolate ⇌ NADPH + H+ + Dihydrofolate in the cytosol. 5,6,7,8-tetrahydrofolate:NADP+ oxidoreductase (EC 1.5.1.3), encoded by tpt:Tpet_1150 or lmo:lmo1873.
- NAD + Dihydrofolate ⇌ NADH + H+ + Folate in the cytosol. Dihydrofolate:NAD+ oxidoreductase (EC 1.5.1.3), encoded by tpt:Tpet_1150 or lmo:lmo1873.
- 2 NAD + Tetrahydrofolate ⇌ 2 NADH + 2 H+ + Folate in the cytosol. 5,6,7,8-Tetrahydrofolate:NAD+ oxidoreductase (EC 1.5.1.3), encoded by tpt:Tpet_1150 or lmo:lmo1873.
- NADP + Dihydrofolate ⇌ NADPH + H+ + Folate in the cytosol. Dihydrofolate:NADP+ oxidoreductase (EC 1.5.1.3), encoded by tpt:Tpet_1150 or lmo:lmo1873.
- NADH + H+ + Dihydrofolate ⇌ NAD + Tetrahydrofolate in the cytosol. 5,6,7,8-Tetrahydrofolate:NAD+ oxidoreductase (EC 1.5.1.3), encoded by tpt:Tpet_1150 or lmo:lmo1873.